Pathway: Sulfur relay system - Mesorhizobium sp. PAMC28654
KEGG pathway mesi04122
Organism: Mesorhizobium sp. PAMC28654 (Prokaryotes > Bacteria > Alphaproteobacteria > Mesorhizobium)
Projected from a reference pathway through KEGG orthologs, so not all of it need apply to this organism.
Only part of this genome's gene assignments is listed here.
Class: Genetic Information Processing > Folding, sorting and degradation

Ubiquitin and ubiquitin-like proteins (Ubls) are signalling messengers that control many cellular functions, such as cell proliferation, apoptosis, and DNA repair. It is suggested that Ub-protein modification evolved from prokaryotic sulfurtransfer systems. Molybdenum cofactor (Moco) and thiamin are sulfur-containing cofactors whose biosynthesis includes a key sulfur transfer step that uses unique sulfur carrier proteins, MoaD and ThiS. Ubiquitin, MoaD, and ThiS are all structurally related proteins whose C-termini are activated through adenylation by homologous E1-like enzymes. s2T biosynthesis may share similar chemistry with Moco and thiamin synthesis. In Saccharomyces cerevisiae, Urm1 and Uba4 function as part of a ubl protein conjugation system, though they have sequence homology to bacterial sulfur-transfer enzymes and the ability to function in sulfur transfer.

[Genes]
- mnmA (LGH82_26400): tRNA-uridine 2-sulfurtransferase [K00566; EC 2.8.1.13]
- sseA (LGH82_03945): thiosulfate/3-mercaptopyruvate sulfurtransferase [K01011; EC 2.8.1.1, 2.8.1.2]
- moaD (LGH82_09330): sulfur-carrier protein [K03636]
- moaC (LGH82_03015): cyclic pyranopterin monophosphate synthase [K03637; EC 4.6.1.17]
- moaB (LGH82_11265): molybdopterin adenylyltransferase [K03638; EC 2.7.7.75]
- moaA (LGH82_04425): GTP 3',8-cyclase [K03639; EC 4.1.99.22]
- mog (LGH82_05605): molybdopterin adenylyltransferase [K03831; EC 2.7.7.75]
